A KEGG organism pathway
Organism: Pseudomonas sp. RU47 (Prokaryotes > Bacteria > other Gammaproteobacteria > Pseudomonas)
The steps and any description are KEGG's general ones. This genome's genes are matched to them by orthology.
Only part of this genome's gene assignments is listed here.

[Reaction sequence 1]
1. 3-Methyl-2-oxobutanoic acid + Acetyl-CoA <=> alpha-Isopropylmalate. alpha-Isopropylmalate + CoA <=> Acetyl-CoA + 3-Methyl-2-oxobutanoic acid + H2O (R01213, EC 2.3.3.13). Catalysed by 2-isopropylmalate synthase: leuA (CCX46_24190).
2. alpha-Isopropylmalate <=> (2R,3S)-3-Isopropylmalate. alpha-Isopropylmalate <=> 2-Isopropylmaleate + H2O (R03968, EC 4.2.1.33). Catalysed by 3-isopropylmalate/(R)-2-methylmalate dehydratase large subunit: leuC (CCX46_10040), leuC (CCX46_20545); 3-isopropylmalate/(R)-2-methylmalate dehydratase small subunit: leuD (CCX46_10045), leuD (CCX46_20540). Then: (2R,3S)-3-Isopropylmalate <=> 2-Isopropylmaleate + H2O (R04001, EC 4.2.1.33). Catalysed by 3-isopropylmalate/(R)-2-methylmalate dehydratase large subunit: leuC; 3-isopropylmalate/(R)-2-methylmalate dehydratase small subunit: leuD.
3. (2R,3S)-3-Isopropylmalate => 4-Methyl-2-oxopentanoate. (2R,3S)-3-Isopropylmalate + NAD+ <=> (2S)-2-Isopropyl-3-oxosuccinate + NADH + H+ (R04426, EC 1.1.1.85). Catalysed by 3-isopropylmalate dehydrogenase: leuB (CCX46_10055). Then: 4-Methyl-2-oxopentanoate + CO2 <=> (2S)-2-Isopropyl-3-oxosuccinate (R01652). Non-enzymatic.

[Reaction sequence 2 (genes listed for only part of it)]
1. Chorismate <=> Prephenate (R01715, EC 5.4.99.5). Catalysed by chorismate mutase: CCX46_13740; chorismate mutase / prephenate dehydratase: pheA (CCX46_21265).
2. Prephenate <=> Phenylpyruvate. Prephenate <=> Phenylpyruvate + H2O + CO2 (R01373, EC 4.2.1.51). Catalysed by chorismate mutase / prephenate dehydratase: pheA.
3. Phenylpyruvate <=> L-Phenylalanine. Reaction R00694.

[Reaction sequence 3 (genes listed for only part of it)]
1. Acetyl-CoA + Oxaloacetate <=> Citrate. Citrate + CoA <=> Acetyl-CoA + H2O + Oxaloacetate (R00351, EC 2.3.3.1, 2.3.3.5). Catalysed by citrate synthase: gltA (CCX46_08250); 2-methylcitrate synthase: CCX46_09340.
2. Citrate <=> cis-Aconitate. Citrate <=> cis-Aconitate + H2O (R01325, EC 4.2.1.3). Catalysed by aconitate hydratase 2 / 2-methylisocitrate dehydratase: acnB (CCX46_11390); aconitate hydratase A / 2-methylisocitrate dehydratase: acnA (CCX46_20360).
3. cis-Aconitate <=> Isocitrate. Isocitrate <=> cis-Aconitate + H2O (R01900, EC 4.2.1.3). Catalysed by aconitate hydratase 2 / 2-methylisocitrate dehydratase: acnB; aconitate hydratase A / 2-methylisocitrate dehydratase: acnA.
4. Isocitrate <=> Glyoxylate. Reaction R00479.
5. Acetyl-CoA + Glyoxylate <=> (S)-Malate. (S)-Malate + CoA <=> Acetyl-CoA + H2O + Glyoxylate (R00472, EC 2.3.3.9). Catalysed by malate synthase: CCX46_27450.
6. (S)-Malate <=> Oxaloacetate. Reaction R00342.

[Reaction sequence 4 (genes listed for only part of it)]
1. D-Glucose 1-phosphate <=> ADP-glucose. Reaction R00948.
2. ADP-glucose <=> Amylose. Reaction R02421.
3. Amylose <=> Starch (R02110, EC 2.4.1.18). Catalysed by 1,4-alpha-glucan branching enzyme: CCX46_15760.
4. Starch <=> Maltodextrin. Starch + n H2O <=> (n+1) Maltodextrin (R11261, EC 3.2.1.68). Catalysed by isoamylase: glgX (CCX46_15720).
5. Maltodextrin <=> 1-alpha-D-[(1->4)-alpha-D-Glucosyl](n-1)-alpha-D-glucopyranoside (R01824, EC 5.4.99.15). Catalysed by (1->4)-alpha-D-glucan 1-alpha-D-glucosylmutase: treY (CCX46_15710).
6. 1-alpha-D-[(1->4)-alpha-D-Glucosyl](n-1)-alpha-D-glucopyranoside <=> alpha,alpha-Trehalose. 1-alpha-D-[(1->4)-alpha-D-Glucosyl](n-1)-alpha-D-glucopyranoside + H2O <=> alpha,alpha-Trehalose + Maltodextrin (R11256, EC 3.2.1.141). Catalysed by maltooligosyltrehalose trehalohydrolase: treZ (CCX46_15700).

[Reaction sequence 5 (genes listed for only part of it)]
1. L-Aspartate <=> 4-Phospho-L-aspartate. ATP + L-Aspartate <=> ADP + 4-Phospho-L-aspartate (R00480, EC 2.7.2.4). Catalysed by aspartate kinase: CCX46_22555.
2. 4-Phospho-L-aspartate <=> L-Aspartate 4-semialdehyde. L-Aspartate 4-semialdehyde + Orthophosphate + NADP+ <=> 4-Phospho-L-aspartate + NADPH + H+ (R02291, EC 1.2.1.11). Catalysed by aspartate-semialdehyde dehydrogenase: asd (CCX46_10060).
3. L-Aspartate 4-semialdehyde <=> L-Homoserine. Reaction R01773 or R01775.
4. L-Homoserine <=> O-Phospho-L-homoserine. ATP + L-Homoserine <=> ADP + O-Phospho-L-homoserine (R01771, EC 2.7.1.39). Catalysed by phosphoserine / homoserine phosphotransferase: thrH (CCX46_09305); homoserine kinase type II: CCX46_00320.
5. O-Phospho-L-homoserine <=> L-Threonine. Reaction R01466.

[Further reactions]
* 1,4-Dihydroxy-2-naphthoyl-CoA <=> 1,4-Dihydroxy-2-naphthoate. 1,4-Dihydroxy-2-naphthoyl-CoA + H2O <=> 1,4-Dihydroxy-2-naphthoate + CoA (R07262, EC 3.1.2.28). Catalysed by 1,4-dihydroxy-2-naphthoyl-CoA hydrolase: CCX46_21950.
* 1-(5-Phospho-D-ribosyl)-ATP <=> Phosphoribosyl-AMP. 1-(5-Phospho-D-ribosyl)-ATP + H2O <=> Phosphoribosyl-AMP + Diphosphate (R04035, EC 3.6.1.31). Catalysed by phosphoribosyl-ATP pyrophosphohydrolase: CCX46_01925.
* N-(5'-Phospho-D-1'-ribulosylformimino)-5-amino-1-(5''-phospho-D-ribosyl)-4-imidazolecarboxamide <=> D-erythro-1-(Imidazol-4-yl)glycerol 3-phosphate. N-(5'-Phospho-D-1'-ribulosylformimino)-5-amino-1-(5''-phospho-D-ribosyl)-4-imidazolecarboxamide + L-Glutamine <=> D-erythro-1-(Imidazol-4-yl)glycerol 3-phosphate + 1-(5'-Phosphoribosyl)-5-amino-4-imidazolecarboxamide + L-Glutamate (R04558, EC 4.3.2.10). Catalysed by imidazole glycerol-phosphate synthase subunit HisH: hisH (CCX46_01620).
* L-Histidinol <=> L-Histidinal. L-Histidinol + NAD+ <=> L-Histidinal + NADH + H+ (R03012, EC 1.1.1.23). Catalysed by histidinol dehydrogenase: hisD (CCX46_04405).
* L-Histidinal <=> L-Histidine. L-Histidinal + H2O + NAD+ <=> L-Histidine + NADH + H+ (R01163, EC 1.1.1.23). Catalysed by histidinol dehydrogenase: hisD.
* 5-Aminolevulinate <=> Porphobilinogen. 2 5-Aminolevulinate <=> Porphobilinogen + 2 H2O (R00036, EC 4.2.1.24). Catalysed by porphobilinogen synthase: CCX46_28820.
* Coproporphyrinogen III <=> Protoporphyrinogen IX. Coproporphyrinogen III + 2 S-Adenosyl-L-methionine <=> Protoporphyrinogen IX + 2 CO2 + 2 L-Methionine + 2 5'-Deoxyadenosine (R06895, EC 1.3.98.3). Catalysed by oxygen-independent coproporphyrinogen III oxidase: hemN (CCX46_09605).
* 2-Phosphoglycolate <=> Glycolate. 2-Phosphoglycolate + H2O <=> Glycolate + Orthophosphate (R01334, EC 3.1.3.18). Catalysed by phosphoglycolate phosphatase: CCX46_27110.
* Glycine <=> L-Serine. 5,10-Methylenetetrahydrofolate + Glycine + H2O <=> Tetrahydrofolate + L-Serine (R00945, EC 2.1.2.1). Catalysed by glycine hydroxymethyltransferase: glyA (CCX46_07645), glyA (CCX46_25805), glyA (CCX46_27580).
* Hydroxypyruvate <=> D-Glycerate. D-Glycerate + NAD+ <=> Hydroxypyruvate + NADH + H+ (R01388, EC 1.1.1.81). Catalysed by glyoxylate/hydroxypyruvate/2-ketogluconate reductase: CCX46_04755.
* Hydroxypyruvate <=> D-Glycerate. D-Glycerate + NADP+ <=> Hydroxypyruvate + NADPH + H+ (R01392, EC 1.1.1.79, 1.1.1.81). Catalysed by glyoxylate/hydroxypyruvate/2-ketogluconate reductase: CCX46_04755.
* Glycine <=> Ammonia. Glycine + Tetrahydrofolate + NAD+ <=> 5,10-Methylenetetrahydrofolate + Ammonia + CO2 + NADH + H+ (R01221, EC 1.4.1.27). Catalysed by glycine cleavage system P protein (glycine dehydrogenase): gcvP (CCX46_23160); dihydrolipoyl dehydrogenase: lpdA (CCX46_08285), lpdA (CCX46_18225), lpdA (CCX46_29870); glycine cleavage system T protein (aminomethyltransferase): gcvT (CCX46_23170), gcvT (CCX46_28665); glycine cleavage system H protein: gcvH (CCX46_23155), gcvH (CCX46_28660).
* GTP <=> 2,5-Diamino-6-(5-phospho-D-ribosylamino)pyrimidin-4(3H)-one. GTP + 4 H2O <=> Formate + 2,5-Diamino-6-(5-phospho-D-ribosylamino)pyrimidin-4(3H)-one + 2 Orthophosphate (R00425, EC 3.5.4.25). Catalysed by GTP cyclohydrolase II: ribA (CCX46_26505); 3,4-dihydroxy 2-butanone 4-phosphate synthase / GTP cyclohydrolase II: CCX46_12240.
* 2,5-Diamino-6-(5-phospho-D-ribosylamino)pyrimidin-4(3H)-one <=> 5-Amino-6-(5'-phosphoribosylamino)uracil. 2,5-Diamino-6-(5-phospho-D-ribosylamino)pyrimidin-4(3H)-one + H2O <=> 5-Amino-6-(5'-phosphoribosylamino)uracil + Ammonia (R03459, EC 3.5.4.26). Catalysed by diaminohydroxyphosphoribosylaminopyrimidine deaminase / 5-amino-6-(5-phosphoribosylamino)uracil reductase: ribD (CCX46_26545).
* 5-Amino-6-(5'-phosphoribosylamino)uracil <=> 5-Amino-6-(5'-phospho-D-ribitylamino)uracil. 5-Amino-6-(5'-phospho-D-ribitylamino)uracil + NADP+ <=> 5-Amino-6-(5'-phosphoribosylamino)uracil + NADPH + H+ (R03458, EC 1.1.1.193). Catalysed by diaminohydroxyphosphoribosylaminopyrimidine deaminase / 5-amino-6-(5-phosphoribosylamino)uracil reductase: ribD.
* D-Ribulose 5-phosphate <=> L-3,4-Dihydroxybutan-2-one 4-phosphate. D-Ribulose 5-phosphate <=> L-3,4-Dihydroxybutan-2-one 4-phosphate + Formate (R07281, EC 4.1.99.12). Catalysed by 3,4-dihydroxy 2-butanone 4-phosphate synthase / GTP cyclohydrolase II: CCX46_12240.
* Chorismate <=> 4-Hydroxybenzoate. 4-Hydroxybenzoate + Pyruvate <=> Chorismate (R01302, EC 4.1.3.40). Catalysed by chorismate lyase: CCX46_29510.
* D-Fructose 6-phosphate <=> D-Mannose 6-phosphate. D-Mannose 6-phosphate <=> D-Fructose 6-phosphate (R00772, EC 5.3.1.8). Catalysed by mannose-1-phosphate guanylyltransferase / mannose-6-phosphate isomerase: CCX46_29920.
* D-Mannose 1-phosphate <=> GDP-mannose. GTP + D-Mannose 1-phosphate <=> Diphosphate + GDP-mannose (R00885, EC 2.7.7.13). Catalysed by mannose-1-phosphate guanylyltransferase / mannose-6-phosphate isomerase: CCX46_29920.
* Uroporphyrinogen III <=> Precorrin 2. 2 S-Adenosyl-L-methionine + Uroporphyrinogen III <=> 2 S-Adenosyl-L-homocysteine + Precorrin 2 (R03194, EC 2.1.1.107). Catalysed by uroporphyrin-III C-methyltransferase / precorrin-2 dehydrogenase / sirohydrochlorin ferrochelatase: cobA (CCX46_18665); uroporphyrin-III C-methyltransferase: cobA (CCX46_09415); uroporphyrin-III C-methyltransferase: CCX46_28915.
* Precorrin 2 <=> Sirohydrochlorin. Precorrin 2 + NAD+ <=> Sirohydrochlorin + NADH + H+ (R03947, EC 1.3.1.76). Catalysed by uroporphyrin-III C-methyltransferase / precorrin-2 dehydrogenase / sirohydrochlorin ferrochelatase: cobA.
* Sirohydrochlorin <=> Siroheme. Siroheme + 2 H+ <=> Fe2+ + Sirohydrochlorin (R02864, EC 4.99.1.4). Catalysed by uroporphyrin-III C-methyltransferase / precorrin-2 dehydrogenase / sirohydrochlorin ferrochelatase: cobA.
* Phosphoenolpyruvate + D-Erythrose 4-phosphate <=> 2-Dehydro-3-deoxy-D-arabino-heptonate 7-phosphate. Phosphoenolpyruvate + D-Erythrose 4-phosphate + H2O <=> 2-Dehydro-3-deoxy-D-arabino-heptonate 7-phosphate + Orthophosphate (R01826, EC 2.5.1.54). Catalysed by 3-deoxy-7-phosphoheptulonate synthase: CCX46_13095.
* 3-Dehydroquinate <=> 3-Dehydroshikimate. 3-Dehydroquinate <=> 3-Dehydroshikimate + H2O (R03084, EC 4.2.1.10). Catalysed by 3-dehydroquinate dehydratase II: aroQ (CCX46_03160), aroQ (CCX46_25935).
* Ammonia <=> L-Glutamine. ATP + L-Glutamate + Ammonia <=> ADP + Orthophosphate + L-Glutamine (R00253, EC 6.3.1.2). Catalysed by glutamine synthetase: glnA (CCX46_01730), CCX46_22445.
* L-Glutamine <=> Carbamoyl phosphate. 2 ATP + L-Glutamine + HCO3- + H2O <=> 2 ADP + Orthophosphate + L-Glutamate + Carbamoyl phosphate (R00575, EC 6.3.5.5). Catalysed by carbamoyl-phosphate synthase large subunit: carB (CCX46_03875).
* N-(L-Arginino)succinate <=> L-Arginine. N-(L-Arginino)succinate <=> Fumarate + L-Arginine (R01086, EC 4.3.2.1). Catalysed by argininosuccinate lyase: argH (CCX46_28935).
* 3-Methyl-2-oxobutanoic acid <=> 2-Dehydropantoate. 5,10-Methylenetetrahydrofolate + 3-Methyl-2-oxobutanoic acid + H2O <=> Tetrahydrofolate + 2-Dehydropantoate (R01226, EC 2.1.2.11). Catalysed by 3-methyl-2-oxobutanoate hydroxymethyltransferase: panB (CCX46_25445).
* (R)-Pantoate + beta-Alanine <=> Pantothenate. ATP + (R)-Pantoate + beta-Alanine <=> AMP + Diphosphate + Pantothenate (R02473, EC 6.3.2.1). Catalysed by pantoate--beta-alanine ligase: CCX46_25450.
* dTDP-glucose <=> dTDP-4-oxo-6-deoxy-D-glucose. dTDP-glucose <=> dTDP-4-oxo-6-deoxy-D-glucose + H2O (R06513, EC 4.2.1.46). Catalysed by dTDP-glucose 4,6-dehydratase: rfbB (CCX46_21225).
* L-Arogenate <=> L-Phenylalanine. L-Arogenate <=> L-Phenylalanine + H2O + CO2 (R00691, EC 4.2.1.51). Catalysed by chorismate mutase / prephenate dehydratase: pheA.
* L-Glutamate + L-Cysteine => gamma-L-Glutamyl-L-cysteine. ATP + L-Glutamate + L-Cysteine <=> ADP + Orthophosphate + gamma-L-Glutamyl-L-cysteine (R00894, EC 6.3.2.2). Catalysed by glutamate---cysteine ligase: CCX46_01235.
* trans,trans-Farnesyl diphosphate <=> di-trans,poly-cis-Undecaprenyl diphosphate. trans,trans-Farnesyl diphosphate + 8 Isopentenyl diphosphate <=> di-trans,poly-cis-Undecaprenyl diphosphate + 8 Diphosphate (R06447, EC 2.5.1.31). Catalysed by undecaprenyl diphosphate synthase: uppS (CCX46_05645).
* Acyl-carrier protein + Malonyl-CoA <=> Malonyl-[acyl-carrier protein]. Malonyl-CoA + Acyl-carrier protein <=> CoA + Malonyl-[acyl-carrier protein] (R01626, EC 2.3.1.39). Catalysed by [acyl-carrier-protein] S-malonyltransferase: fabD (CCX46_21685).
* Acetyl-CoA <=> Malonyl-CoA. ATP + Acetyl-CoA + HCO3- <=> ADP + Orthophosphate + Malonyl-CoA (R00742, EC 6.4.1.2). Catalysed by acetyl-CoA carboxylase, biotin carboxylase subunit: accC (CCX46_03150); acetyl-CoA carboxylase biotin carboxyl carrier protein: accB (CCX46_03155).
* Acetaldehyde <=> Acetate. Acetaldehyde + NADP+ + H2O <=> Acetate + NADPH + H+ (R00711, EC 1.2.1.-). Catalysed by aldehyde dehydrogenase: CCX46_26380.
* Malonyl-CoA <=> Dodecanoyl-[acyl-carrier protein]. Malonyl-CoA + Acetyl-CoA <=> Dodecanoyl-[acyl-carrier protein] (R11671). Catalysed by 3-oxoacyl-[acyl-carrier protein] reductase: CCX46_13835, fabG (CCX46_21680); [acyl-carrier-protein] S-malonyltransferase: fabD.
* 4-Hydroxybenzoyl-CoA <=> 4-Hydroxybenzoate. 4-Hydroxybenzoyl-CoA + H2O <=> 4-Hydroxybenzoate + CoA (R01301, EC 3.1.2.23). Catalysed by 4-hydroxybenzoyl-CoA thioesterase: ybgC (CCX46_23235).
* Pyruvate <=> Phosphoenolpyruvate. ATP + Pyruvate + H2O <=> AMP + Phosphoenolpyruvate + Orthophosphate (R00199, EC 2.7.9.2). Catalysed by pyruvate, water dikinase: CCX46_09375.
* Pyruvate <=> Phosphoenolpyruvate. ATP + Pyruvate <=> ADP + Phosphoenolpyruvate (R00200, EC 2.7.1.40). Catalysed by pyruvate kinase: pyk (CCX46_08165), pyk (CCX46_23450).
* Pyruvate <=> Acetyl-CoA. Pyruvate + CoA + NAD+ <=> Acetyl-CoA + CO2 + NADH + H+ (R00209, EC 1.2.1.104). Catalysed by pyruvate dehydrogenase E1 component: aceE (CCX46_02330); dihydrolipoyl dehydrogenase: lpdA.
* Sinapyl alcohol <=> Syringyl lignin (R03919, EC 1.11.1.21). Catalysed by catalase-peroxidase: katG (CCX46_17500).
* Coniferyl alcohol <=> Guaiacyl lignin (R02596, EC 1.11.1.21). Catalysed by catalase-peroxidase: katG.
* 4-Coumaryl alcohol <=> p-Hydroxyphenyl lignin (R04007, EC 1.11.1.21). Catalysed by catalase-peroxidase: katG.
* Menaquinone <=> Menaquinol. Menaquinone + H+ + NADH <=> Menaquinol + NAD+ (R02964, EC 1.6.5.2). Catalysed by NAD(P)H dehydrogenase (quinone): wrbA (CCX46_22075).
* Phylloquinol <=> Phylloquinone. Phylloquinone + NADH + H+ <=> Phylloquinol + NAD+ (R03816, EC 1.6.5.2). Catalysed by NAD(P)H dehydrogenase (quinone): wrbA.
* 2-Oxoglutarate <=> Succinyl-CoA. 2-Oxoglutarate + CoA + NAD+ <=> Succinyl-CoA + CO2 + NADH + H+ (R08549, EC 1.2.1.105). Catalysed by 2-oxoglutarate dehydrogenase E1 component: CCX46_08275; dihydrolipoyl dehydrogenase: lpdA.
* L-Glutamate <=> N-Acetyl-L-glutamate. Acetyl-CoA + L-Glutamate <=> CoA + N-Acetyl-L-glutamate (R00259, EC 2.3.1.1). Catalysed by amino-acid N-acetyltransferase: argA (CCX46_28620).
* N-Acetyl-L-glutamate <=> N-Acetyl-L-glutamate 5-phosphate. ATP + N-Acetyl-L-glutamate <=> ADP + N-Acetyl-L-glutamate 5-phosphate (R02649, EC 2.7.2.8). Catalysed by acetylglutamate kinase: argB (CCX46_29205).
* Heme O <=> Heme A. Heme O + H2O + 2 Acceptor <=> Heme A + 2 Reduced acceptor (R07412, EC 1.17.99.9). Catalysed by heme a synthase: CCX46_00380.
* 3-Phospho-D-glycerate <=> 3-Phospho-D-glyceroyl phosphate. ATP + 3-Phospho-D-glycerate <=> ADP + 3-Phospho-D-glyceroyl phosphate (R01512, EC 2.7.2.3). Catalysed by phosphoglycerate kinase: pgk (CCX46_27850).
* 3-Phospho-D-glycerate <=> 3-Phosphonooxypyruvate. 3-Phospho-D-glycerate + NAD+ <=> 3-Phosphonooxypyruvate + NADH + H+ (R01513, EC 1.1.1.95). Catalysed by D-3-phosphoglycerate dehydrogenase / 2-oxoglutarate reductase: CCX46_28470.
* Glycine <=> Hydrogen cyanide. Glycine + 2 Acceptor <=> Hydrogen cyanide + CO2 + 2 Reduced acceptor (R05704, EC 1.4.99.5). Catalysed by hydrogen cyanide synthase HcnB: hcnB (CCX46_18385).
* L-Serine <=> Pyruvate. L-Serine <=> Pyruvate + Ammonia (R00220, EC 4.3.1.19). Catalysed by threonine dehydratase: ilvA (CCX46_13445), ilvA (CCX46_28435).
* L-Serine <=> O-Phospho-L-serine. O-Phospho-L-serine + H2O <=> L-Serine + Orthophosphate (R00582, EC 3.1.3.3). Catalysed by phosphoserine phosphatase: serB (CCX46_02540); phosphoserine / homoserine phosphotransferase: thrH.
* 2-(2'-Methylthio)ethylmalic acid <=> 3-(2'-Methylthio)ethylmalic acid (R08620, EC 4.2.1.170). Catalysed by 3-isopropylmalate/(R)-2-methylmalate dehydratase large subunit: leuC.
* Ammonia <=> L-Glutamine. L-Glutamine + H2O <=> L-Glutamate + Ammonia (R00256, EC 6.3.5.5). Catalysed by carbamoyl-phosphate synthase large subunit: carB.
* L-Proline <=> (S)-1-Pyrroline-5-carboxylate. L-Proline + Quinone <=> (S)-1-Pyrroline-5-carboxylate + Hydroquinone (R01253, EC 1.5.5.2). Catalysed by RHH-type transcriptional regulator, proline utilization regulon repressor / proline dehydrogenase / delta 1-pyrroline-5-carboxylate dehydrogenase: putA (CCX46_02275).
* ATP + Glycerol <=> ADP + sn-Glycerol 3-phosphate (R00847, EC 2.7.1.30). Catalysed by glycerol kinase: glpK (CCX46_23845).
* CDP-diacylglycerol <=> Phosphatidylserine. CDP-diacylglycerol + L-Serine <=> CMP + Phosphatidylserine (R01800, EC 2.7.8.8). Catalysed by CDP-diacylglycerol---serine O-phosphatidyltransferase: pssA (CCX46_15270).
* Phosphatidylserine <=> Phosphatidylethanolamine. Phosphatidylserine <=> Phosphatidylethanolamine + CO2 (R02055, EC 4.1.1.65). Catalysed by phosphatidylserine decarboxylase: psd (CCX46_02550).
* ADP <=> ATP. ATP + NDP <=> ADP + Nucleoside triphosphate (R00331, EC 2.7.4.6). Catalysed by nucleoside-diphosphate kinase: CCX46_24245.
* sn-Glycerol 3-phosphate <=> 1-Acyl-sn-glycerol 3-phosphate. sn-Glycerol 3-phosphate + Acyl-CoA <=> 1-Acyl-sn-glycerol 3-phosphate + CoA (R00851, EC 2.3.1.15). Catalysed by glycerol-3-phosphate O-acyltransferase: CCX46_05545.
* D-Fructose 1,6-bisphosphate <=> Glycerone phosphate + D-Glyceraldehyde 3-phosphate (R01068, EC 4.1.2.13). Catalysed by fructose-bisphosphate aldolase, class II: fba (CCX46_27835).
* D-Glyceraldehyde 3-phosphate <=> 3-Phospho-D-glyceroyl phosphate. D-Glyceraldehyde 3-phosphate + Orthophosphate + NAD+ <=> 3-Phospho-D-glyceroyl phosphate + NADH + H+ (R01061, EC 1.2.1.12). Catalysed by glyceraldehyde 3-phosphate dehydrogenase (phosphorylating): gap (CCX46_20220), gap (CCX46_23075).
* D-Glyceraldehyde 3-phosphate + D-Fructose 6-phosphate <=> D-Erythrose 4-phosphate + D-Xylulose 5-phosphate. D-Fructose 6-phosphate + D-Glyceraldehyde 3-phosphate <=> D-Erythrose 4-phosphate + D-Xylulose 5-phosphate (R01067, EC 2.2.1.1). Catalysed by transketolase: tkt (CCX46_27860).
* D-Glyceraldehyde 3-phosphate + Sedoheptulose 7-phosphate <=> D-Xylulose 5-phosphate + D-Ribose 5-phosphate. Sedoheptulose 7-phosphate + D-Glyceraldehyde 3-phosphate <=> D-Ribose 5-phosphate + D-Xylulose 5-phosphate (R01641, EC 2.2.1.1). Catalysed by transketolase: tkt.
* D-Glyceraldehyde 3-phosphate + Sedoheptulose 7-phosphate <=> D-Erythrose 4-phosphate + D-Fructose 6-phosphate. Sedoheptulose 7-phosphate + D-Glyceraldehyde 3-phosphate <=> D-Erythrose 4-phosphate + D-Fructose 6-phosphate (R08575, EC 2.2.1.2). Catalysed by transaldolase: tal (CCX46_20125).
* 2-Oxoadipate <=> Glutaryl-CoA. 2-Oxoadipate + CoA + NAD+ <=> Glutaryl-CoA + CO2 + NADH + H+ (R01933, EC 1.2.1.-). Catalysed by dihydrolipoyl dehydrogenase: lpdA.
* 2,3,4,5-Tetrahydrodipicolinate <=> N-Acetyl-L-2-amino-6-oxopimelate. 2,3,4,5-Tetrahydrodipicolinate + Acetyl-CoA + H2O <=> N-Acetyl-L-2-amino-6-oxopimelate + CoA (R04364, EC 2.3.1.-). Catalysed by putative acetyltransferase: CCX46_19855.
* Urea-1-carboxylate <=> CO2. Urea-1-carboxylate + H2O <=> 2 CO2 + 2 Ammonia (R00005, EC 3.5.1.54). Catalysed by allophanate hydrolase: atzF (CCX46_06855).
* L-Arginine <=> L-Citrulline. L-Arginine + H2O <=> L-Citrulline + Ammonia (R00552, EC 3.5.3.6). Catalysed by arginine deiminase: arcA (CCX46_23130).
* L-Arginine <=> Agmatine. L-Arginine <=> Agmatine + CO2 (R00566, EC 4.1.1.19). Catalysed by arginine decarboxylase: speA (CCX46_03190).
* Agmatine <=> Putrescine. Agmatine + H2O <=> Putrescine + Urea (R01157, EC 3.5.3.11). Catalysed by agmatinase: speB (CCX46_15555).
* Agmatine <=> N-Carbamoylputrescine. Agmatine + H2O <=> N-Carbamoylputrescine + Ammonia (R01416, EC 3.5.3.12). Catalysed by agmatine deiminase: aguA (CCX46_01415), aguA (CCX46_17765).
* D-Glucose 1-phosphate <=> alpha-D-Glucose 6-phosphate (R00959, EC 5.4.2.2). Catalysed by phosphoglucomutase: CCX46_13960.
* alpha-D-Glucose 6-phosphate <=> beta-D-Glucose 6-phosphate (R02739, EC 5.1.3.15, 5.3.1.9). Catalysed by glucose-6-phosphate 1-epimerase: CCX46_29585; glucose-6-phosphate isomerase: CCX46_25460.
* D-Glucono-1,5-lactone 6-phosphate <=> 6-Phospho-D-gluconate. D-Glucono-1,5-lactone 6-phosphate + H2O <=> 6-Phospho-D-gluconate (R02035, EC 3.1.1.31). Catalysed by 6-phosphogluconolactonase: pgl (CCX46_23005).
* 6-Phospho-D-gluconate <=> D-Ribulose 5-phosphate. 6-Phospho-D-gluconate + NADP+ <=> D-Ribulose 5-phosphate + CO2 + NADPH + H+ (R01528, EC 1.1.1.44). Catalysed by 6-phosphogluconate dehydrogenase: gnd (CCX46_15470).
* 6-Phospho-D-gluconate <=> D-Ribulose 5-phosphate. 6-Phospho-D-gluconate + NAD+ <=> D-Ribulose 5-phosphate + CO2 + NADH + H+ (R10221, EC 1.1.1.343). Catalysed by 6-phosphogluconate dehydrogenase: gnd.
* alpha-D-Glucose 6-phosphate <=> beta-D-Fructose 6-phosphate (R02740, EC 5.3.1.9). Catalysed by glucose-6-phosphate isomerase: CCX46_25460.
* alpha-D-Glucose 6-phosphate <=> D-Fructose 6-phosphate (R13199, EC 5.3.1.9). Catalysed by glucose-6-phosphate isomerase: CCX46_25460.
* D-Glucose 1-phosphate <=> D-Glucose 6-phosphate (R08639, EC 5.4.2.2). Catalysed by phosphoglucomutase: CCX46_13960.
* D-Glucose 6-phosphate <=> D-Fructose 6-phosphate (R00771, EC 5.3.1.9). Catalysed by glucose-6-phosphate isomerase: CCX46_25460.
* Starch <=> D-Glucose 1-phosphate. Starch + Orthophosphate <=> Amylose + D-Glucose 1-phosphate (R02111, EC 2.4.1.1). Catalysed by 4-alpha-glucanotransferase: malQ (CCX46_15705).
* Starch <=> Maltose + Dextrin. Starch <=> Dextrin + Maltose (R02112, EC 3.2.1.1). Catalysed by maltose alpha-D-glucosyltransferase / alpha-amylase: treS (CCX46_15765).
* Maltodextrin <=> Maltose. Maltodextrin + H2O <=> Maltose (R11262, EC 3.2.1.1). Catalysed by maltose alpha-D-glucosyltransferase / alpha-amylase: treS.
* Succinate <=> Fumarate. Quinone + Succinate <=> Hydroquinone + Fumarate (R02164, EC 1.3.5.1). Catalysed by succinate dehydrogenase iron-sulfur subunit: sdhB (CCX46_08270); succinate dehydrogenase cytochrome b subunit: sdhC (CCX46_08255); succinate dehydrogenase membrane anchor subunit: sdhD (CCX46_08260).
* L-Threonine <=> 2-Oxobutanoate. L-Threonine <=> 2-Oxobutanoate + Ammonia (R00996, EC 4.3.1.19). Catalysed by threonine dehydratase: ilvA.
* Aminofructose 6-phosphate <=> Iminoerythrose 4-phosphate. Aminofructose 6-phosphate + D-Ribose 5-phosphate <=> Iminoerythrose 4-phosphate + Sedoheptulose 7-phosphate (R06590, EC 2.2.1.1). Catalysed by transketolase: tkt.
* IMP <=> Xanthosine 5'-phosphate. IMP + NAD+ + H2O <=> Xanthosine 5'-phosphate + NADH + H+ (R01130, EC 1.1.1.205). Catalysed by IMP dehydrogenase: CCX46_24155.
* Sulfate <=> Adenylyl sulfate. ATP + Sulfate <=> Diphosphate + Adenylyl sulfate (R00529, EC 2.7.7.4). Catalysed by sulfate adenylyltransferase subunit 2: CCX46_04440.
* alpha-D-Glucose <=> beta-D-Glucose (R01602, EC 5.1.3.3). Catalysed by aldose 1-epimerase: CCX46_19505.
* (S)-3-Hydroxybutanoyl-CoA <=> Acetoacetyl-CoA. (S)-3-Hydroxybutanoyl-CoA + NAD+ <=> Acetoacetyl-CoA + NADH + H+ (R01975, EC 1.1.1.35). Catalysed by 3-hydroxyacyl-CoA dehydrogenase / enoyl-CoA hydratase / 3-hydroxybutyryl-CoA epimerase / enoyl-CoA isomerase: fadB (CCX46_20295).
* N-Acetylornithine <=> N-Acetyl-L-glutamate 5-semialdehyde. N-Acetylornithine + 2-Oxoglutarate <=> N-Acetyl-L-glutamate 5-semialdehyde + L-Glutamate (R02283, EC 2.6.1.11). Catalysed by acetylornithine/N-succinyldiaminopimelate aminotransferase: CCX46_24470, CCX46_27360.
* (S)-3-Hydroxybutanoyl-CoA <=> Crotonoyl-CoA. (S)-3-Hydroxybutanoyl-CoA <=> Crotonoyl-CoA + H2O (R03026, EC 4.2.1.17). Catalysed by 3-hydroxyacyl-CoA dehydrogenase / enoyl-CoA hydratase / 3-hydroxybutyryl-CoA epimerase / enoyl-CoA isomerase: fadB.
* Aminoimidazole ribotide <=> 5-Carboxyamino-1-(5-phospho-D-ribosyl)imidazole. ATP + Aminoimidazole ribotide + HCO3- <=> ADP + Orthophosphate + 5-Carboxyamino-1-(5-phospho-D-ribosyl)imidazole (R07404, EC 6.3.4.18). Catalysed by 5-(carboxyamino)imidazole ribonucleotide synthase: CCX46_29600.
* 1-(5-Phospho-D-ribosyl)-5-amino-4-imidazolecarboxylate <=> 1-(5'-Phosphoribosyl)-5-amino-4-(N-succinocarboxamide)-imidazole. ATP + 1-(5-Phospho-D-ribosyl)-5-amino-4-imidazolecarboxylate + L-Aspartate <=> ADP + Orthophosphate + 1-(5'-Phosphoribosyl)-5-amino-4-(N-succinocarboxamide)-imidazole (R04591, EC 6.3.2.6). Catalysed by phosphoribosylaminoimidazole-succinocarboxamide synthase: CCX46_07030.
* (2S,3S)-3-Hydroxy-2-methylbutanoyl-CoA <=> 2-Methylacetoacetyl-CoA. (2S,3S)-3-Hydroxy-2-methylbutanoyl-CoA + NAD+ <=> 2-Methylacetoacetyl-CoA + NADH + H+ (R04203, EC 1.1.1.35). Catalysed by 3-hydroxyacyl-CoA dehydrogenase / enoyl-CoA hydratase / 3-hydroxybutyryl-CoA epimerase / enoyl-CoA isomerase: fadB.
* (2S,3S)-3-Hydroxy-2-methylbutanoyl-CoA <=> 2-Methylbut-2-enoyl-CoA. (2S,3S)-3-Hydroxy-2-methylbutanoyl-CoA <=> 2-Methylbut-2-enoyl-CoA + H2O (R04204, EC 4.2.1.17). Catalysed by 3-hydroxyacyl-CoA dehydrogenase / enoyl-CoA hydratase / 3-hydroxybutyryl-CoA epimerase / enoyl-CoA isomerase: fadB.
* C20913 <=> C20914. C20913 <=> C20914 + CO2 (R10887, EC 4.1.1.-). Catalysed by decarboxylase: CCX46_19850.
* C20916 <=> Tabtoxin (R10890). Catalysed by putative 2-oxoglutarate oxygenase: CCX46_19830.
* Tabtoxin <=> Tabtoxinine-beta-lactam. ATP + Tabtoxinine-beta-lactam + L-Threonine <=> ADP + Orthophosphate + Tabtoxin (R10892, EC 6.3.2.-). Catalysed by L-Amino acid ligase: CCX46_19815.
* UDP-glucose <=> D-Glucose 1-phosphate. UTP + D-Glucose 1-phosphate <=> Diphosphate + UDP-glucose (R00289, EC 2.7.7.9). Catalysed by UTP--glucose-1-phosphate uridylyltransferase: galU (CCX46_13245), galU (CCX46_20070).
* Enzyme N6-(dihydrolipoyl)lysine + NAD+ <=> Enzyme N6-(lipoyl)lysine + NADH + H+ (R07618, EC 1.8.1.4). Catalysed by dihydrolipoyl dehydrogenase: lpdA.

[Other genes on the map]
* CCX46_27205: thiosulfate sulfurtransferase [K02439; EC 2.8.1.1]
* CCX46_21690: phosphate acyltransferase [K03621; EC 2.3.1.274]
* aguB (CCX46_01410): N-carbamoylputrescine amidase [K12251; EC 3.5.1.53]

The pathway described above: Biosynthesis of secondary metabolites - Pseudomonas sp. RU47
KEGG pathway psru01110
Class: Pathway map

[Modules complete in this genome]
* Shikimate pathway, phosphoenolpyruvate + erythrose-4P => chorismate (M00022)
* Phenylalanine biosynthesis, chorismate => phenylpyruvate => phenylalanine (M00024)
* Riboflavin biosynthesis, plants and bacteria, GTP => riboflavin/FMN/FAD (M00125)
* Histidine biosynthesis, PRPP => histidine (M00026)
* Ubiquinone biosynthesis, prokaryotes, chorismate (+ polyprenyl-PP) => ubiquinol (M00117)
* Pantothenate biosynthesis, valine/L-aspartate => pantothenate (M00119)
* Heme biosynthesis, plants and bacteria, glutamate => heme (M00121)
* Leucine biosynthesis, 2-oxoisovalerate => 2-oxoisocaproate (M00432)
* dTDP-L-Rha biosynthesis, Glc-1P => dTDP-L-Rha (M00793)
